AGORA2 Escherichia coli DEC8C, a genome-scale metabolic model of Escherichia coli DEC8C: subsystems with one or two reactions

1. (3S)-3-Hydroxyacyl-CoA:NAD+ oxidoreductase
   (Hydroxymethylphenyl)succinyl-CoA + NAD+ <=> Benzoylsuccinyl-CoA + H+ + NADH  (cytosol)
   Genes: ECDEC8C_RS27195 or ECDEC8C_RS18125
2. 4-Carboxymethyl-4-methylbut-2-en-1,4-olide methylmutase
   4-Methylmuconolactone <=> 3-Methylmuconolactone  (cytosol)
   Genes: WP_001295318.1
Subsystem: Toluene degradation

1. 3-Hydroxypropionyl-CoA hydro-lyase
   3-hydroxypropanoyl-CoA(4-) <=> H2O + acryloyl-CoA(4-)  (cytosol)
   Genes: (ECDEC8C_RS27195 or ECDEC8C_RS18125) or (WP_001069467.1 or ECDEC8C_RS14245)
Subsystem: Carbon fixation pathways in prokaryotes

1. 2-Aminobut-2-enoate aminohydrolase (spontaneous)
   2-Aminobut-2-enoate + H2O <=> 2-Oxobutanoate + Ammonium  (cytosol)
   Genes: ECDEC8C_RS14905
Subsystem: Glycine, serine and threonine metabolism

1. biuret amidohydrolase
   Biuret + H2O <=> Allophanate + Ammonium  (cytosol)
   Genes: ECDEC8C_RS24125 or WP_000114986.1
2. Biuret amidohydrolase
   Biuret + H2O + H+ <=> CO2 + Ammonium + Urea  (cytosol)
   Genes: WP_000114986.1 or ECDEC8C_RS24125
Subsystem: Atrazine degradation

1. Benzamide diffusion extracellular to periplasm
   Benzamide [extracellular space] <=> Benzamide [periplasm]
Subsystem: Transport, extracellular

1. (3S)-citryl-CoA oxaloacetate-lyase (acetyl-CoA-forming)
   (3S)-Citryl-CoA <=> Acetyl-CoA + H+ + Oxaloacetate  (cytosol)
   Genes: ECDEC8C_RS08730 or WP_000478703.1
Subsystem: C5-branched dibasic acid metabolism

1. Cytochrome c peroxidase, EC 1.11.1.5
   2 Ferrocytochrome C + Hydrogen peroxide + 2 H+ => 2 Ferricytochrome c + 2 H2O  (cytosol)
   Genes: WP_000784821.1
2. Inorganic Diphosphatase, EC 3.6.1.1
   H2O + Diphosphate => H+ + 2 phosphate  (cytosol)
   Genes: WP_000055075.1 or ECDEC8C_RS29485
Subsystem: Oxidative phosphorylation

1. 3alpha,7alpha,24-trihydroxy-5beta-cholestanoyl-CoA oxidoreductase (NAD)
   25(S)-trihydroxycoprostanoyl-CoA + NAD+ <=> 3a,7a-Dihydroxy-5b-24-oxocholestanoyl-CoA + H+ + NADH  (cytosol)
   Genes: ECDEC8C_RS18125 or ECDEC8C_RS27195
2. 11-Deoxycorticosterone ketol-isomerase
   11-deoxycorticosterone <=> 20-Hydroxy-3-oxopregn-4-en-21-al  (cytosol)
   Genes: WP_000724147.1 or ECDEC8C_RS21055
Subsystem: Steroid metabolism

1. isochorismatase, EC 3.3.2.1
   H2O + Isochorismate => 2,3-Dihydro-2,3-dihydroxybenzoate + Pyruvate  (cytosol)
   Genes: ECDEC8C_RS04140 or WP_001351729.1
2. 2,3-dihydro-2,3-dihydroxybenzoate dehydrogenase, EC 1.3.1.28
   2,3-Dihydro-2,3-dihydroxybenzoate + NAD+ <=> 2,3-Dihydroxybenzoate + H+ + NADH  (cytosol)
   Genes: ECDEC8C_RS04145
Subsystem: Biosynthesis of siderophore group nonribosomal peptides

1. 2,3-Dimethylmalate pyruvate-lyase
   2,3-Dimethylmalate <=> Propionate + Pyruvate  (cytosol)
   Genes: WP_000639996.1
Subsystem: Nicotine degradation

1. NADH:trimethylamine-N-oxide oxidoreductase, irreversible
   FAD + H2O + trimethylamine => FADH2 + H+ + Trimethylamine N-oxide  (cytosol)
   Genes: ECDEC8C_RS14430 or ECDEC8C_RS07660
2. NADH:trimethylamine-N-oxide oxidorductase, irreversible
   2 H+ + NADH + Trimethylamine N-oxide => H2O + NAD+ + trimethylamine  (cytosol)
   Genes: ECDEC8C_RS14430 or ECDEC8C_RS07660
Subsystem: Primary amine metabolism

1. (Gibberellin-9),2-oxoglutarate:oxygen oxidoreductase (3beta-hydroxylating)
   2-Oxoglutarate + Gibberellin A9 + O2 <=> CO2 + Gibberellin A4 + Succinate  (cytosol)
   Genes: WP_000004042.1
2. (Gibberellin-20),2-oxoglutarate:oxygen oxidoreductase (3beta-hydroxylating)
   2-Oxoglutarate + Gibberellin 20 + O2 => CO2 + Gibberellin 1 + Succinate  (cytosol)
   Genes: WP_000004042.1
Subsystem: Diterpenoid biosynthesis

1. B-galactosidase (Lactulose)
   H2O + Lactulose => D-Fructose + D-Galactose  (cytosol)
   Genes: 868172.3.516_12.peg
Subsystem: Heparan sulfate degradation

1. glutamyl-tRNA reductase, EC 1.2.1.70
   L-Glutamyl-tRNA(Glu) + H+ + NADPH => L-Glutamate 1-semialdehyde + NADP+ + tRNA (Glu)  (cytosol)
   Genes: WP_000173200.1 or ECDEC8C_RS09705
2. Glutamyl-tRNA synthetase, EC 6.1.1.17
   ATP + L-glutamate + tRNA (Glu) => AMP + L-Glutamyl-tRNA(Glu) + Diphosphate  (cytosol)
   Genes: ECDEC8C_RS18495
Subsystem: tRNA Charging

1. Beta-Galactosidase, EC 3.2.1.23
   gibberellin A1(1-) + H2O => GA2 + D-Galactose  (cytosol)
   Genes: ECDEC8C_RS02645
Subsystem: Glycosphingolipid metabolism

1. Glutathione Peroxidase, EC 1.11.1.9
   5(S)-HPETE(1-) + 2 Reduced glutathione => 5(S)-HETE + Oxidized glutathione + H2O  (cytosol)
   Genes: WP_001154187.1 or ECDEC8C_RS13325
Subsystem: Arachidonic acid metabolism

1. 3-Sulfoalanine Carboxy-Lyase, EC 4.1.1.15, 4.1.1.29
   L-cysteate(1-) + H+ => CO2 + Taurine  (cytosol)
   Genes: WP_001295380.1 or WP_000978647.1
2. L-arginine:taurine amidinotransferase
   L-arginine + Taurine <=> Ornithine + Taurocyamine  (cytosol)
   Genes: ECDEC8C_RS18780 or WP_000130189.1 or ECDEC8C_RS00705 or ECDEC8C_RS27825 or ECDEC8C_RS05740
Subsystem: Taurine and hypotaurine metabolism

1. [Protein]-L-serine epimerase
   Protein serine <=> [Protein]-D-serine  (cytosol)
   Genes: ECDEC8C_RS27930 or WP_001297798.1
2. ATP:protein-L-histidine N(pi)-phosphotransferase
   ATP + Protein histidine => ADP + H+ + Protein N-pros-phosphohistidine  (cytosol)
   Genes: WP_000095707.1 or ECDEC8C_RS17905 or ECDEC8C_RS23175
Subsystem: Histone phosphorylation

1. cis-2-Methyl-5-isopropylhexa-2,5-dienal dehydrogenase
   cis-2-Methyl-5-isopropylhexa-2,5-dienal + H2O + NAD+ <=> cis-2-Methyl-5-isopropylhexa-2,5-dienoic acid + 2 H+ + NADH  (cytosol)
   Genes: WP_000799956.1 or ECDEC8C_RS24820 or WP_001289165.1
2. trans-2-Methyl-5-isopropylhexa-2,5-dienal dehydrogenase
   H2O + NAD+ + trans-2-Methyl-5-isopropylhexa-2,5-dienal <=> 2 H+ + NADH + trans-2-Methyl-5-isopropylhexa-2,5-dienoic acid  (cytosol)
   Genes: ECDEC8C_RS24820 or WP_001289165.1 or WP_000799956.1
Subsystem: Limonene and pinene degradation

1. Spore photoproduct lyase (EC 4.1.99.-)
   2-Methylnaphthalene + Fumarate => Naphthyl-2-methyl-succinic acid  (cytosol)
   Genes: WP_001076997.1
Subsystem: Naphthalene degradation

1. Ornithine racemase
   Ornithine <=> D-ornithinium(1+)  (cytosol)
   Genes: ECDEC8C_RS18125 or ECDEC8C_RS27195
Subsystem: D-Arginine and D-ornithine metabolism

1. (Z)-phenylacetaldehyde-oxime hydro-lyase
   (Z)-Phenylacetaldehyde oxime <=> Benzyl cyanide + H2O  (cytosol)
   Genes: WP_001147329.1 or ECDEC8C_RS28595 or ECDEC8C_RS09600 or WP_000197840.1
Subsystem: Cyanoamino acid metabolism

1. (R)-Pantetheine Amidohydrolase, EC 3.5.1.92
   H2O + pantetheine => cysteaminium + (R)-Pantothenate  (cytosol)
   Genes: WP_000368506.1 or ECDEC8C_RS13510
2. ATP:Pantothenate 4-Phosphotransferase, EC 2.7.1.33
   N-[(R)-pantothenoyl]-L-cysteinate + ATP <=> N-((R)-4-Phosphopantothenoyl)-L-cysteine + ADP + H+  (cytosol)
   Genes: ECDEC8C_RS27980
Subsystem: CoA catabolism

1. RE1944, EC 2.3.1.65
   ATP + Lipoate <=> lipoyl-AMP(1-) + Diphosphate  (cytosol)
   Genes: ECDEC8C_RS00565 or ECDEC8C_RS00570
Subsystem: Lipoate metabolism

1. Sedoheptulose 1,7-bisphosphate 1-phosphohydrolase
   H2O + Sedoheptulose 1,7-bisphosphate => phosphate + Sedoheptulose 7-phosphate  (cytosol)
   Genes: ECDEC8C_RS16305
Subsystem: Carbon fixation in photosynthetic organisms

1. S-Adenosyl-L-methionine:unsaturated-phospholipid methyltransferase
   S-Adenosyl-L-methionine + Phospholipid olefinic fatty acid <=> S-Adenosyl-L-homocysteine + H+ + Phospholipid methylene fatty acid  (cytosol)
   Genes: ECDEC8C_RS27140
Subsystem: Isoquinoline alkaloid biosynthesis

1. Se-Adenosylselenohomocysteine Hydrolase, EC 3.3.1.1
   H2O + Se-Adenosylselenohomocysteine => Adenosine + Selenohomocysteine  (cytosol)
   Genes: WP_001351729.1
2. Selenophosphate Synthase, EC 2.7.9.3
   ATP + H2O + Selenide => AMP + phosphate + Selenophosphate  (cytosol)
   Genes: ECDEC8C_RS13610 or (WP_001297658.1 or WP_000362869.1)
Subsystem: Selenoamino acid metabolism

1. Alcohol Dehydrogenase Bile Acid Biosynthesis
   NAD+ + 5beta-cholestane-3alpha,7alpha,26-triol <=> H+ + NADH + 3alpha,7alpha-dihydroxy-5beta-cholestan-26-al  (cytosol)
   Genes: ECDEC8C_RS02560 or ECDEC8C_RS09865 or WP_001345756.1 or ECDEC8C_RS25705 or ECDEC8C_RS29285 or WP_000737339.1
Subsystem: Bile acid synthesis